Cardiolipin Biosynthesis CL(10:0/18:0/18:2(9Z,11Z)/18:2(9Z,11Z)) (SMP0178608, PW180300)

Organism: Homo sapiens
Category: Metabolic

Summary
Cardiolipin (CL) is an important component of the inner mitochondrial membrane where it constitutes about 20% of the total lipid composition. It is essential for the optimal function of numerous enzymes that are involved in mitochondrial energy metabolism (Wikipedia). Cardiolipin biosynthesis occurs mainly in the mitochondria, but there also exists an alternative synthesis route for CDP-diacylglycerol that takes place in the endoplasmic reticulum. This second route may supplement this pathway. All membrane-localized enzymes are coloured dark green in the image. First, dihydroxyacetone phosphate (or glycerone phosphate) from glycolysis is used by the cytosolic enzyme glycerol-3-phosphate dehydrogenase [NAD(+)] to synthesize sn-glycerol 3-phosphate. Second, the mitochondrial outer membrane enzyme glycerol-3-phosphate acyltransferase esterifies an acyl-group to the sn-1 position of sn-glycerol 3-phosphate to form 1-acyl-sn-glycerol 3-phosphate (lysophosphatidic acid or LPA). Third, the enzyme 1-acyl-sn-glycerol-3-phosphate acyltransferase converts LPA into phosphatidic acid (PA or 1,2-diacyl-sn-glycerol 3-phosphate) by esterifying an acyl-group to the sn-2 position of the glycerol backbone. PA is then transferred to the inner mitochondrial membrane to continue cardiolipin synthesis. Fourth, magnesium-dependent phosphatidate cytidylyltransferase catalyzes the conversion of PA into CDP-diacylglycerol. Fifth, CDP-diacylglycerol--glycerol-3-phosphate 3-phosphatidyltransferase synthesizes phosphatidylglycerophosphate (PGP). Sixth, phosphatidylglycerophosphatase and protein-tyrosine phosphatase dephosphorylates PGP to form phosphatidylglycerol (PG). Last, cardiolipin synthase catalyzes the synthesis of cardiolipin by transferring a phosphatidyl group from a second CDP-diacylglycerol to PG. It requires a divalent metal cation cofactor.

Reactions among these elements
1. Dihydroxyacetone phosphate + NADH => Glycerol 3-phosphate + NAD; catalyst: Glycerol-3-phosphate dehydrogenase [NAD(+)], cytoplasmic (GPD1)
2. Decanoyl-CoA + Glycerol 3-phosphate => Coenzyme A + LysoPA(10:0/0:0); catalyst: Glycerol-3-phosphate acyltransferase (GPAM), glycerol-3-phosphate acyltransferase
3. LysoPA(10:0/0:0) + Stearoyl-CoA => Coenzyme A + PA(10:0/18:0); catalyst: 1-Acyl-sn-glycerol-3-phosphate acyltransferase epsilon

Proteins
Glycerol-3-phosphate dehydrogenase [NAD(+)], cytoplasmic (GPD1, P21695); 1-Acyl-sn-glycerol-3-phosphate acyltransferase epsilon (AGPAT5, Q9NUQ2); Phosphatidate cytidylyltransferase 2 (CDS2, O95674); CDP-diacylglycerol--glycerol-3-phosphate 3-phosphatidyltransferase, mitochondrial (PGS1, Q32NB8); Phosphatidylglycerophosphatase and protein-tyrosine phosphatase 1 (PTPMT1, Q8WUK0); Cardiolipin synthase (CRLS1, Q9UJA2); Glycerol-3-phosphate acyltransferase

Genes in the diagram
GPAM

Metabolites
CDP-DG(10:0/18:0); CDP-DG(18:2(9Z,11Z)/18:2(9Z,11Z)); Coenzyme A; Cytidine monophosphate; Cytidine triphosphate; Decanoyl-CoA; Dihydroxyacetone phosphate; Glycerol 3-phosphate; Hydrogen Ion; LysoPA(10:0/0:0); NAD; NADH; PA(10:0/18:0); PG(16:0/16:0); PGP(10:0/18:0); Phosphate; Pyrophosphate; Stearoyl-CoA; Water

References
PMID 16678169, PMID 21173190, PMID 22409430, PMID 18238778, PMID 24549054, PMID 7772607, PMID 14702039, PMID 17974005